D-Glutamine and D-glutamate metabolism in Pseudomonas putida KT2440
Subsystem of RA1 (SystemsBioinformatics/pub-data), a genome-scale metabolic model of Pseudomonas putida KT2440. It holds 4 reactions and 5 genes.

1. glutamate racemase, EC 5.1.1.3
   L-Glutamate <=> D-Glutamate  (system)
   Genes: PP_0736

2. D-Glutamine amidohydrolase, EC 3.5.1.2, 3.5.1.35, 3.5.1.38
   H2O + D-Glutamine <=> Ammonia + D-Glutamate  (system)
   Genes: PP_2453

3. UDP-N-acetylmuramoyl-L-alanine:D-glutamate ligase(ADP-forming), EC 6.3.2.9
   ATP + D-Glutamate + UDP-N-acetylmuramoyl-L-alanine <=> ADP + Orthophosphate + UDP-N-acetylmuramoyl-L-alanyl-D-glutamate  (system)
   Genes: PP_1335

4. UDP-N-acetylmuramate:L-alanine ligase (ADP-forming), EC 6.3.2.8
   ATP + L-Alanine + UDP-N-acetylmuramate <=> ADP + Orthophosphate + UDP-N-acetylmuramoyl-L-alanine  (system)
   Genes: PP_1338 or PP_0547

Genes: PP_0736, PP_2453, PP_1335, PP_1338, PP_0547